ecModel (SysBioChalmers/EnzymeConstrained_humanModels): Phosphatidylinositol phosphate metabolism
Organism: Homo sapiens
52 reactions and 27 genes.

1. Glcn-Acylpi Mannosyltransferase, Endoplasmic Reticulum, EC 1.1.1.44
   0.1 dolichyl-phosphate-D-mannose + glucosaminyl-acylphosphatidylinositol -> 0.1 dolichyl-phosphate + H+ + mgacpail heparan sulfate  (endoplasmic reticulum)
   Genes: PIGM and PIGX Closed in the default model.

2. H2 Mannosyltransferase, Endoplasmic Reticulum (No1)
   mgacpail heparan sulfate [endoplasmic reticulum] + 0.1 Dolichyl Phosphate D-Mannose, Human Uterine Homolog [endoplasmic reticulum] + 5.0875e-08 prot_Q9NUD9 [extracellular] -> H+ [endoplasmic reticulum] + m2gacpail heparan sulfate [endoplasmic reticulum] + 0.1 Dolichyl Phosphate [endoplasmic reticulum]
   Genes: PIGV

3. H3 Mannosyltransferase, Endoplasmic Reticulum (No1)
   m2gacpail heparan sulfate [endoplasmic reticulum] + 0.1 Dolichyl Phosphate D-Mannose, Human Uterine Homolog [endoplasmic reticulum] + 5.0875e-08 prot_Q92521 [extracellular] -> H+ [endoplasmic reticulum] + m3gacpail heparan sulfate [endoplasmic reticulum] + 0.1 Dolichyl Phosphate [endoplasmic reticulum]
   Genes: PIGB

4. 1-Phosphatidylinositol-4-Phosphate 5-Kinase, EC 2.7.1.68
   1-phosphatidyl-1D-myo-inositol-3-phosphate + ATP -> ADP + H+ + phosphatidylinositol-3,5-bisphosphate  (nucleus)

5. Phosphatidylinositol-3,4,5-Trisphosphate 3-Phosphatase, EC 3.1.3.67
   H2O + phosphatidylinositol-3,4,5-trisphosphate -> 1D-myo-inositol-3,4-bisphosphate + Pi  (cytosol)

6. Phospholipase D, EC 3.1.4.4
   H2O + PI pool -> H+ + inositol + phosphatidate-LD-TAG pool  (cytosol)
   Genes: PLD2 Closed in the default model.

7. Phospholipase D, EC 3.1.4.4
   H2O + PI pool -> H+ + phosphatidate-LD-TAG pool + inositol  (Golgi apparatus)
   Genes: PLD1 Closed in the default model.

8. Phospholipase D, EC 3.1.4.4
   H2O + PI pool -> H+ + inositol + phosphatidate-LD-TAG pool  (endoplasmic reticulum)
   Genes: PLD1 Closed in the default model.

9. Glcn-Acylpi Mannosyltransferase, Endoplasmic Reticulum (No1)
   glucosaminyl-acylphosphatidylinositol [endoplasmic reticulum] + 0.1 Dolichyl Phosphate D-Mannose, Human Uterine Homolog [endoplasmic reticulum] + 5.0875e-08 prot_Q9H3S5 [extracellular] + 5.0875e-08 prot_Q8TBF5 [extracellular] -> H+ [endoplasmic reticulum] + mgacpail heparan sulfate [endoplasmic reticulum] + 0.1 Dolichyl Phosphate [endoplasmic reticulum]
   Genes: PIGM and PIGX

10. H5 Mannosyltransferase, Endoplasmic Reticulum (No1)
   emgacpail heparan sulfate [endoplasmic reticulum] + 0.1 Dolichyl Phosphate D-Mannose, Human Uterine Homolog [endoplasmic reticulum] + 5.0875e-08 prot_Q9NUD9 [extracellular] -> H+ [endoplasmic reticulum] + memgacpail heparan sulfate [endoplasmic reticulum] + 0.1 Dolichyl Phosphate [endoplasmic reticulum]
   Genes: PIGV

11. B Mannosyltransferase, Endoplasmic Reticulum (No1)
   memgacpail heparan sulfate [endoplasmic reticulum] + 0.1 Dolichyl Phosphate D-Mannose, Human Uterine Homolog [endoplasmic reticulum] + 5.0875e-08 prot_Q92521 [extracellular] -> H+ [endoplasmic reticulum] + m2emgacpail heparan sulfate [endoplasmic reticulum] + 0.1 Dolichyl Phosphate [endoplasmic reticulum]
   Genes: PIGB

12. H6 Mannosyltransferase, Endoplasmic Reticulum (No1)
   m2emgacpail heparan sulfate [endoplasmic reticulum] + 0.1 Dolichyl Phosphate D-Mannose, Human Uterine Homolog [endoplasmic reticulum] + 5.0875e-08 prot_Q86VD9 [extracellular] -> H+ [endoplasmic reticulum] + m3emgacpail heparan sulfate [endoplasmic reticulum] + 0.1 Dolichyl Phosphate [endoplasmic reticulum]
   Genes: PIGZ

13. H7 Mannosyltransferase, Endoplasmic Reticulum (No1)
   em2emgacpail heparan sulfate [endoplasmic reticulum] + 0.1 Dolichyl Phosphate D-Mannose, Human Uterine Homolog [endoplasmic reticulum] + 5.0875e-08 prot_Q86VD9 [extracellular] -> H+ [endoplasmic reticulum] + mem2emgacpail heparan sulfate [endoplasmic reticulum] + 0.1 Dolichyl Phosphate [endoplasmic reticulum]
   Genes: PIGZ

14. M4B Phosphoethanolaminyl Transferase, Endoplasmic Reticulum (No1)
   mem2emgacpail heparan sulfate [endoplasmic reticulum] + PE-LD pool [endoplasmic reticulum] + 2.8935e-08 prot_Q07326 [extracellular] + 2.8935e-08 prot_Q5H8A4 [extracellular] -> 1,2-diacylglycerol-LD-TAG pool [endoplasmic reticulum] + Mannosyl-3-(Phosphoethanolaminyl-Mannosyl)-Glucosaminyl-Acylphosphatidylinositol (M4A)) [endoplasmic reticulum]
   Genes: PIGF and PIGG

15. M4A Transamidase, Endoplasmic Reticulum (No1)
   glycophosphatidylinositol-(GPI)-anchored-protein-precursor [endoplasmic reticulum] + Mannosyl-3-(Phosphoethanolaminyl-Mannosyl)-Glucosaminyl-Acylphosphatidylinositol (M4A)) [endoplasmic reticulum] + 7.0146e-10 prot_O43292 [extracellular] + 7.0146e-10 prot_Q92643 [extracellular] + 7.0146e-10 prot_Q96S52 [extracellular] + 7.0146e-10 prot_Q9H490 [extracellular] -> gpi [endoplasmic reticulum] + Mannosyl-3-(Phosphoethanolaminyl-Mannosyl)-Glucosaminyl-Acylphosphatidylinositol-Protein (M4A) [endoplasmic reticulum]
   Genes: PIGS and PIGU and PIGK and GPAA1

16. H8 Mannosyltransferase, Endoplasmic Reticulum (No1)
   dolichyl-phosphate-D-mannose [endoplasmic reticulum] + gpi heparan sulfate [endoplasmic reticulum] + 5.0875e-08 prot_Q86VD9 [extracellular] -> dolichyl-phosphate [endoplasmic reticulum] + H+ [endoplasmic reticulum] + Mannosyl-3-(Phosphoethanolaminyl-Mannosyl)-Glucosaminyl-Acylphosphatidylinositol (M4A) [endoplasmic reticulum]
   Genes: PIGZ

17. H8 Mannosyltransferase, Endoplasmic Reticulum (No1)
   dolichyl-phosphate-D-mannose [endoplasmic reticulum] + gpi heparan sulfate [endoplasmic reticulum] + 5.0875e-08 prot_Q86VD9 [extracellular] -> dolichyl-phosphate [endoplasmic reticulum] + H+ [endoplasmic reticulum] + HMA [endoplasmic reticulum]
   Genes: PIGZ

18. 1-Phosphatidylinositol 4-Kinase (arm)
   1-phosphatidyl-1D-myo-inositol-5-phosphate + ATP -> pmet_RE2972G  (Golgi apparatus)
   Genes: PI4KB or PI4KA

19. 1-Phosphatidylinositol 4-Kinase (No1)
   0.00010028 prot_Q9UBF8 [extracellular] + pmet_RE2972G [Golgi apparatus] -> ADP [Golgi apparatus] + H+ [Golgi apparatus] + phosphatidylinositol-4,5-bisphosphate [Golgi apparatus]
   Genes: PI4KB

20. 1-Phosphatidylinositol 4-Kinase (No2)
   0.00010028 prot_P42356 [extracellular] + pmet_RE2972G [Golgi apparatus] -> ADP [Golgi apparatus] + H+ [Golgi apparatus] + phosphatidylinositol-4,5-bisphosphate [Golgi apparatus]
   Genes: PI4KA

21. Phosphatidylinositol 3-Kinase (arm)
   1-phosphatidyl-1D-myo-inositol-5-phosphate + ATP -> pmet_RE2972R  (endoplasmic reticulum)
   Genes: PI4KB or PI4KA

22. Phosphatidylinositol 3-Kinase (No1)
   0.00010028 prot_Q9UBF8 [extracellular] + pmet_RE2972R [endoplasmic reticulum] -> ADP [endoplasmic reticulum] + H+ [endoplasmic reticulum] + phosphatidylinositol-4,5-bisphosphate [endoplasmic reticulum]
   Genes: PI4KB

23. Phosphatidylinositol 3-Kinase (No2)
   0.00010028 prot_P42356 [extracellular] + pmet_RE2972R [endoplasmic reticulum] -> ADP [endoplasmic reticulum] + H+ [endoplasmic reticulum] + phosphatidylinositol-4,5-bisphosphate [endoplasmic reticulum]
   Genes: PI4KA

24. 1-Phosphatidylinositol-4-Phosphate 5-Kinase (arm)
   ATP + 1-phosphatidyl-1D-myo-inositol-3-phosphate -> pmet_RE2974G  (Golgi apparatus)
   Genes: PIP5K1B or PIP5K1A or PIP5K1C

25. 1-Phosphatidylinositol-4-Phosphate 5-Kinase (No1)
   0.00060106 prot_O14986 [extracellular] + pmet_RE2974G [Golgi apparatus] -> ADP [Golgi apparatus] + H+ [Golgi apparatus] + phosphatidylinositol-3,5-bisphosphate [Golgi apparatus]
   Genes: PIP5K1B

26. 1-Phosphatidylinositol-4-Phosphate 5-Kinase (arm)
   ATP + phosphatidylinositol-3,5-bisphosphate -> pmet_RE1957G  (Golgi apparatus)
   Genes: PIP5K1B or PIP5K1A or PIP5K1C

27. 1-Phosphatidylinositol-4-Phosphate 5-Kinase (No1)
   0.00060106 prot_O14986 [extracellular] + pmet_RE1957G [Golgi apparatus] -> ADP [Golgi apparatus] + H+ [Golgi apparatus] + phosphatidylinositol-3,4,5-trisphosphate [Golgi apparatus]
   Genes: PIP5K1B

28. 1-Phosphatidylinositol-4-Phosphate 5-Kinase (No2)
   0.00060106 prot_Q99755 [extracellular] + pmet_RE1957G [Golgi apparatus] -> ADP [Golgi apparatus] + H+ [Golgi apparatus] + phosphatidylinositol-3,4,5-trisphosphate [Golgi apparatus]
   Genes: PIP5K1A

29. 1-Phosphatidylinositol-4-Phosphate 5-Kinase (No3)
   0.00060106 prot_O60331 [extracellular] + pmet_RE1957G [Golgi apparatus] -> ADP [Golgi apparatus] + H+ [Golgi apparatus] + phosphatidylinositol-3,4,5-trisphosphate [Golgi apparatus]
   Genes: PIP5K1C

30. 1-Phosphatidylinositol-4-Phosphate 5-Kinase (No2)
   0.00060106 prot_Q99755 [extracellular] + pmet_RE2974G [Golgi apparatus] -> ADP [Golgi apparatus] + H+ [Golgi apparatus] + phosphatidylinositol-3,5-bisphosphate [Golgi apparatus]
   Genes: PIP5K1A

31. 1-Phosphatidylinositol-4-Phosphate 5-Kinase (No3)
   0.00060106 prot_O60331 [extracellular] + pmet_RE2974G [Golgi apparatus] -> ADP [Golgi apparatus] + H+ [Golgi apparatus] + phosphatidylinositol-3,5-bisphosphate [Golgi apparatus]
   Genes: PIP5K1C

32. 1-Phosphatidylinositol-4-Phosphate 5-Kinase (arm)
   1-phosphatidyl-1D-myo-inositol-3-phosphate + ATP -> pmet_RE2974R  (endoplasmic reticulum)
   Genes: PIP4K2A or PIP4K2C or PIP4K2B or ENSG00000277292

33. 1-Phosphatidylinositol-4-Phosphate 5-Kinase (No1)
   0.026455 prot_P48426 [extracellular] + pmet_RE2974R [endoplasmic reticulum] -> ADP [endoplasmic reticulum] + H+ [endoplasmic reticulum] + phosphatidylinositol-3,5-bisphosphate [endoplasmic reticulum]
   Genes: PIP4K2A

34. 1-Phosphatidylinositol-4-Phosphate 5-Kinase (arm)
   ATP + phosphatidylinositol-3,5-bisphosphate -> pmet_RE1957R  (endoplasmic reticulum)
   Genes: PIP4K2A or PIP4K2C or PIP4K2B or ENSG00000277292

35. 1-Phosphatidylinositol-4-Phosphate 5-Kinase (No1)
   0.026455 prot_P48426 [extracellular] + pmet_RE1957R [endoplasmic reticulum] -> ADP [endoplasmic reticulum] + H+ [endoplasmic reticulum] + phosphatidylinositol-3,4,5-trisphosphate [endoplasmic reticulum]
   Genes: PIP4K2A

36. Phosphatidylinositol-3,4,5-Trisphosphate 3-Phosphatase (No1)
   H2O [endoplasmic reticulum] + phosphatidylinositol-3,4,5-trisphosphate [endoplasmic reticulum] + 0.0023148 prot_Q6XPS3 [extracellular] -> phosphatidylinositol-3,5-bisphosphate [endoplasmic reticulum] + Pi [endoplasmic reticulum]
   Genes: TPTE2

37. Phosphatidylinositol-3,4,5-Trisphosphate 3-Phosphatase (reversible) (No1)
   phosphatidylinositol-3,5-bisphosphate [endoplasmic reticulum] + Pi [endoplasmic reticulum] + 0.0023148 prot_Q6XPS3 [extracellular] -> H2O [endoplasmic reticulum] + phosphatidylinositol-3,4,5-trisphosphate [endoplasmic reticulum]
   Genes: TPTE2

38. 1-Phosphatidylinositol-4-Phosphate 5-Kinase (No2)
   0.026455 prot_Q8TBX8 [extracellular] + pmet_RE1957R [endoplasmic reticulum] -> ADP [endoplasmic reticulum] + H+ [endoplasmic reticulum] + phosphatidylinositol-3,4,5-trisphosphate [endoplasmic reticulum]
   Genes: PIP4K2C

39. 1-Phosphatidylinositol-4-Phosphate 5-Kinase (No3)
   0.026455 prot_P78356 [extracellular] + pmet_RE1957R [endoplasmic reticulum] -> ADP [endoplasmic reticulum] + H+ [endoplasmic reticulum] + phosphatidylinositol-3,4,5-trisphosphate [endoplasmic reticulum]
   Genes: PIP4K2B

40. 1-Phosphatidylinositol-4-Phosphate 5-Kinase (No2)
   0.026455 prot_Q8TBX8 [extracellular] + pmet_RE2974R [endoplasmic reticulum] -> ADP [endoplasmic reticulum] + H+ [endoplasmic reticulum] + phosphatidylinositol-3,5-bisphosphate [endoplasmic reticulum]
   Genes: PIP4K2C

41. 1-Phosphatidylinositol-4-Phosphate 5-Kinase (No3)
   0.026455 prot_P78356 [extracellular] + pmet_RE2974R [endoplasmic reticulum] -> ADP [endoplasmic reticulum] + H+ [endoplasmic reticulum] + phosphatidylinositol-3,5-bisphosphate [endoplasmic reticulum]
   Genes: PIP4K2B

42. Phosphatidylinositol-3,4-Bisphosphate 4-Phosphatase, EC 3.1.3.66
   H2O + phosphatidylinositol-4,5-bisphosphate -> 1-phosphatidyl-1D-myo-inositol-5-phosphate + Pi  (nucleus)

43. Phosphatidylinositol-3,4,5-Trisphosphate 3-Phosphatase, EC 3.1.3.67
   1-phosphatidyl-1D-myo-inositol-5-phosphate + H2O -> PI pool + Pi  (nucleus)

44. Phosphatidylinositol-3,4-Bisphosphate 4-Phosphatase (reversible), EC 3.1.3.66
   1-phosphatidyl-1D-myo-inositol-5-phosphate + Pi -> H2O + phosphatidylinositol-4,5-bisphosphate  (nucleus)

45. Phosphatidylinositol 3-Kinase (arm)
   1-phosphatidyl-1D-myo-inositol-5-phosphate + ATP -> pmet_RE2973N  (nucleus)
   Genes: (PIK3C2A and PIK3C2B) or PIK3C2G

46. Phosphatidylinositol 3-Kinase (No1)
   7.7809e-07 prot_O00443 [extracellular] + 7.7809e-07 prot_O00750 [extracellular] + pmet_RE2973N [nucleus] -> ADP [nucleus] + H+ [nucleus] + phosphatidylinositol-3,5-bisphosphate [nucleus]
   Genes: PIK3C2A and PIK3C2B

47. Phosphatidylinositol 3-Kinase (No2)
   7.7809e-07 prot_O75747 [extracellular] + pmet_RE2973N [nucleus] -> ADP [nucleus] + H+ [nucleus] + phosphatidylinositol-3,5-bisphosphate [nucleus]
   Genes: PIK3C2G

48. Phosphatidylinositol-3,4-Bisphosphate 4-Phosphatase (No1)
   H2O [mitochondria] + phosphatidylinositol-4,5-bisphosphate [mitochondria] + 5.0413e-07 prot_Q9NWU1 [extracellular] -> Pi [mitochondria] + 1-phosphatidyl-1D-myo-inositol-5-phosphate [mitochondria]
   Genes: OXSM

49. 1-Phosphatidylinositol 4-Kinase (arm)
   ATP + 1-phosphatidyl-1D-myo-inositol-5-phosphate -> pmet_RE2972M  (mitochondria)
   Genes: PI4KB or PI4KA

50. 1-Phosphatidylinositol 4-Kinase (No1)
   0.00010028 prot_Q9UBF8 [extracellular] + pmet_RE2972M [mitochondria] -> ADP [mitochondria] + H+ [mitochondria] + phosphatidylinositol-4,5-bisphosphate [mitochondria]
   Genes: PI4KB

51. 1-Phosphatidylinositol 4-Kinase (No2)
   0.00010028 prot_P42356 [extracellular] + pmet_RE2972M [mitochondria] -> ADP [mitochondria] + H+ [mitochondria] + phosphatidylinositol-4,5-bisphosphate [mitochondria]
   Genes: PI4KA

52. Phosphatidylinositol-3,4-Bisphosphate 4-Phosphatase (reversible) (No1)
   Pi [mitochondria] + 1-phosphatidyl-1D-myo-inositol-5-phosphate [mitochondria] + 5.0413e-07 prot_Q9NWU1 [extracellular] -> H2O [mitochondria] + phosphatidylinositol-4,5-bisphosphate [mitochondria]
   Genes: OXSM

Genes: PIGM, PIGX, PLD2, PLD1, PIGB, PIGV, PIGZ, PIGS, PIGU, PIGK, GPAA1, PIGF, PIGG, OXSM, PIP5K1B, PIP5K1A, PIP5K1C, PIP4K2A, PIP4K2C, PIP4K2B, ENSG00000277292, PI4KB, PI4KA, PIK3C2A, PIK3C2B, PIK3C2G, TPTE2